ammonia assimilation cycle III in an organism or community that the file does not name
Subsystem of R_gnavus (DriesClose/Validation-PaRMMoSaHN), a genome-scale metabolic model of an organism or community that the file does not name. It holds 5 reactions and 3 genes.

- H2O + D-Glutamine -> NH3 + D-Glutamate in the cytosol. D-Glutamine amidohydrolase (EC 3.5.1.38, 3.5.1.2), encoded by BPNJPA_12950 and BPNJPA_14755. KEGG R01579; MetaNetX MNXR107063.
- NH3 + ATP + Undecaprenyl-diphospho-N-acetylmuramoyl-(N-acetylglucosamine)-L-alanyl-D-glutamyl-L-lysyl-D-alanyl-D-alanine -> Phosphate + H+ + ADP + Undecaprenyl-diphospho-N-acetylmuramoyl-(N-acetylglucosamine)-L-alanyl-D-glutaminyl-L-lysyl-D-alanyl-D-alanine in the cytosol. glutamine synthetase, putative (EC 6.3.1.2), encoded by BPNJPA_12840.
- NH3 + ATP + Undecaprenyl-diphospho-N-acetylmuramoyl--N-acetylglucosamine-L-ala-D-glu-meso-2-6-diaminopimeloyl-D-ala-D-ala -> Phosphate + H+ + ADP + Undecaprenyl-diphospho-N-acetylmuramoyl-(N-acetylglucosamine)-L-alanyl-D-glutaminyl-meso-2,6-diaminopimeloyl-D-alanyl-D-alanine in the cytosol. glutamine synthetase, putative (EC 6.3.1.2), encoded by BPNJPA_12840.
- NH3 + ATP + L-Glutamate -> Phosphate + H+ + ADP + L-Glutamine in the cytosol. L-Glutamate:ammonia ligase (ADP-forming) (EC 6.3.1.2), encoded by BPNJPA_12840. KEGG R00253; MetaNetX MNXR100024.
- H2O + L-Glutamine -> NH3 + L-Glutamate in the cytosol. L-Glutamine amidohydrolase (EC 3.5.1.38, 3.5.1.2), encoded by BPNJPA_12950 and BPNJPA_14755. KEGG R00256; MetaNetX MNXR100030.